Reactions with no subsystem in Saccharomyces cerevisiae S288C (part 18 of 132)
Subsystem of modelSCE_Amylase (edkerk/pcSecYeastSpecies), a genome-scale metabolic model of Saccharomyces cerevisiae S288C. It holds 21266 reactions and 874 genes.

3281. PE (1-18:0, 2-16:1) diacylglycerol (1-16:0, 2-18:1) acyltransferase, ER membrane (r_2918_rvs)
   triglyceride (1-16:0, 2-18:1, 3-16:1) + 1-acylglycerophosphoethanolamine (18:0) -> diglyceride (1-16:0, 2-18:1) + phosphatidylethanolamine (1-18:0, 2-16:1)  (endoplasmic reticulum membrane)
   Genes: LRO1

3282. diacylglycerol acyltransferase (1-16:0, 2-18:1, 3-16:0), ER membrane (r_2369_1)
   palmitoyl-CoA + diglyceride (1-16:0, 2-18:1) -> coenzyme A + triglyceride (1-16:0, 2-18:1, 3-16:0)  (endoplasmic reticulum membrane)
   Genes: ARE1

3283. diacylglycerol acyltransferase (1-16:0, 2-18:1, 3-16:0), ER membrane (r_2369_2)
   palmitoyl-CoA + diglyceride (1-16:0, 2-18:1) -> coenzyme A + triglyceride (1-16:0, 2-18:1, 3-16:0)  (endoplasmic reticulum membrane)
   Genes: ARE2

3284. diacylglycerol acyltransferase (1-16:0, 2-18:1, 3-16:0), ER membrane (r_2369_3)
   palmitoyl-CoA + diglyceride (1-16:0, 2-18:1) -> coenzyme A + triglyceride (1-16:0, 2-18:1, 3-16:0)  (endoplasmic reticulum membrane)
   Genes: DGA1

3285. diacylglycerol acyltransferase (1-16:0, 2-18:1, 3-16:1), ER membrane (r_2377_1)
   palmitoleoyl-CoA(4-) + diglyceride (1-16:0, 2-18:1) -> coenzyme A + triglyceride (1-16:0, 2-18:1, 3-16:1)  (endoplasmic reticulum membrane)
   Genes: ARE1

3286. PE (1-16:0, 2-16:1) diacylglycerol (1-16:0, 2-18:1) acyltransferase, ER membrane (r_2916_rvs)
   triglyceride (1-16:0, 2-18:1, 3-16:1) + 1-acylglycerophosphoethanolamine (16:0) -> diglyceride (1-16:0, 2-18:1) + phosphatidylethanolamine (1-16:0, 2-16:1)  (endoplasmic reticulum membrane)
   Genes: LRO1

3287. diacylglycerol acyltransferase (1-16:0, 2-18:1, 3-16:1), ER membrane (r_2377_2)
   palmitoleoyl-CoA(4-) + diglyceride (1-16:0, 2-18:1) -> coenzyme A + triglyceride (1-16:0, 2-18:1, 3-16:1)  (endoplasmic reticulum membrane)
   Genes: ARE2

3288. PE (1-16:1, 2-16:1) diacylglycerol (1-16:0, 2-18:1) acyltransferase, ER membrane (r_2917_rvs)
   triglyceride (1-16:0, 2-18:1, 3-16:1) + 1-acylglycerophosphoethanolamine (16:1) -> diglyceride (1-16:0, 2-18:1) + phosphatidylethanolamine (1-16:1, 2-16:1)  (endoplasmic reticulum membrane)
   Genes: LRO1

3289. diacylglycerol acyltransferase (1-16:0, 2-18:1, 3-16:1), ER membrane (r_2377_3)
   palmitoleoyl-CoA(4-) + diglyceride (1-16:0, 2-18:1) -> coenzyme A + triglyceride (1-16:0, 2-18:1, 3-16:1)  (endoplasmic reticulum membrane)
   Genes: DGA1

3290. PE (1-18:1, 2-16:1) diacylglycerol (1-16:0, 2-18:1) acyltransferase, ER membrane (r_2919_rvs)
   triglyceride (1-16:0, 2-18:1, 3-16:1) + 1-acylglycerophosphoethanolamine (18:1) -> diglyceride (1-16:0, 2-18:1) + phosphatidylethanolamine (1-18:1, 2-16:1)  (endoplasmic reticulum membrane)
   Genes: LRO1

3291. diacylglycerol acyltransferase (1-16:0, 2-18:1, 3-18:0), ER membrane (r_2385_1)
   stearoyl-CoA + diglyceride (1-16:0, 2-18:1) -> coenzyme A + triglyceride (1-16:0, 2-18:1, 3-18:0)  (endoplasmic reticulum membrane)
   Genes: ARE1

3292. diacylglycerol acyltransferase (1-16:0, 2-18:1, 3-18:0), ER membrane (r_2385_2)
   stearoyl-CoA + diglyceride (1-16:0, 2-18:1) -> coenzyme A + triglyceride (1-16:0, 2-18:1, 3-18:0)  (endoplasmic reticulum membrane)
   Genes: ARE2

3293. diacylglycerol acyltransferase (1-16:0, 2-18:1, 3-18:0), ER membrane (r_2385_3)
   stearoyl-CoA + diglyceride (1-16:0, 2-18:1) -> coenzyme A + triglyceride (1-16:0, 2-18:1, 3-18:0)  (endoplasmic reticulum membrane)
   Genes: DGA1

3294. diacylglycerol acyltransferase (1-16:0, 2-18:1, 3-18:1), ER membrane (r_2393_1)
   oleoyl-CoA + diglyceride (1-16:0, 2-18:1) -> coenzyme A + triglyceride (1-16:0, 2-18:1, 3-18:1)  (endoplasmic reticulum membrane)
   Genes: ARE1

3295. PE (1-16:0, 2-18:1) diacylglycerol (1-16:0, 2-18:1) acyltransferase, ER membrane (r_2920_rvs)
   triglyceride (1-16:0, 2-18:1, 3-18:1) + 1-acylglycerophosphoethanolamine (16:0) -> diglyceride (1-16:0, 2-18:1) + phosphatidylethanolamine (1-16:0, 2-18:1)  (endoplasmic reticulum membrane)
   Genes: LRO1

3296. diacylglycerol acyltransferase (1-16:0, 2-18:1, 3-18:1), ER membrane (r_2393_2)
   oleoyl-CoA + diglyceride (1-16:0, 2-18:1) -> coenzyme A + triglyceride (1-16:0, 2-18:1, 3-18:1)  (endoplasmic reticulum membrane)
   Genes: ARE2

3297. PE (1-16:1, 2-18:1) diacylglycerol (1-16:0, 2-18:1) acyltransferase, ER membrane (r_2921_rvs)
   triglyceride (1-16:0, 2-18:1, 3-18:1) + 1-acylglycerophosphoethanolamine (16:1) -> diglyceride (1-16:0, 2-18:1) + phosphatidylethanolamine (1-16:1, 2-18:1)  (endoplasmic reticulum membrane)
   Genes: LRO1

3298. diacylglycerol acyltransferase (1-16:0, 2-18:1, 3-18:1), ER membrane (r_2393_3)
   oleoyl-CoA + diglyceride (1-16:0, 2-18:1) -> coenzyme A + triglyceride (1-16:0, 2-18:1, 3-18:1)  (endoplasmic reticulum membrane)
   Genes: DGA1

3299. PE (1-18:0, 2-18:1) diacylglycerol (1-16:0, 2-18:1) acyltransferase, ER membrane (r_2922_rvs)
   triglyceride (1-16:0, 2-18:1, 3-18:1) + 1-acylglycerophosphoethanolamine (18:0) -> diglyceride (1-16:0, 2-18:1) + phosphatidylethanolamine (1-18:0, 2-18:1)  (endoplasmic reticulum membrane)
   Genes: LRO1

3300. DAG kinase (1-16:0, 2-18:1), ER membrane (r_2516)
   diglyceride (1-16:0, 2-18:1) + CTP -> H+ + phosphatidate (1-16:0, 2-18:1) + CDP  (endoplasmic reticulum membrane)
   Genes: DGK1

3301. PA phosphatase (1-16:0, 2-18:1), ER membrane (r_2345)
   H2O + phosphatidate (1-16:0, 2-18:1) -> phosphate + diglyceride (1-16:0, 2-18:1)  (endoplasmic reticulum membrane)
   Genes: PAH1

3302. ethanolaminephosphotransferase (1-16:0, 2-18:1), ER membrane (r_2524)
   diglyceride (1-16:0, 2-18:1) + CDP-ethanolamine -> H+ + CMP + phosphatidylethanolamine (1-16:0, 2-18:1)  (endoplasmic reticulum membrane)
   Genes: EPT1

3303. PE methyltransferase (1-16:0, 2-18:1), ER membrane (r_2492_1)
   S-adenosyl-L-methionine + phosphatidylethanolamine (1-16:0, 2-18:1) -> H+ + S-adenosyl-L-homocysteine + phosphatidyl-N-methylethanolamine (1-16:0, 2-18:1)  (endoplasmic reticulum membrane)
   Genes: CHO2

3304. phosphatidyl-N-methylethanolamine methyltransferase (1-16:0, 2-18:1), ER membrane (r_2500)
   S-adenosyl-L-methionine + phosphatidyl-N-methylethanolamine (1-16:0, 2-18:1) -> H+ + S-adenosyl-L-homocysteine + phosphatidyl-N,N-dimethylethanolamine (1-16:0, 2-18:1)  (endoplasmic reticulum membrane)
   Genes: OPI3

3305. phosphatidyl-N,N-dimethylethanolamine methyltransferase (1-16:0, 2-18:1), ER membrane (r_2508)
   S-adenosyl-L-methionine + phosphatidyl-N,N-dimethylethanolamine (1-16:0, 2-18:1) -> H+ + S-adenosyl-L-homocysteine + phosphatidylcholine (1-16:0, 2-18:1)  (endoplasmic reticulum membrane)
   Genes: OPI3

3306. PC (1-16:0, 2-18:1) diacylglycerol (1-16:0, 2-16:1) acyltransferase, ER membrane (r_2952_fwd)
   diglyceride (1-16:0, 2-16:1) + phosphatidylcholine (1-16:0, 2-18:1) -> triglyceride (1-16:0, 2-16:1, 3-18:1) + 1-acylglycerophosphocholine (16:0)  (endoplasmic reticulum membrane)
   Genes: LRO1

3307. PE (1-18:1, 2-18:1) diacylglycerol (1-16:0, 2-16:1) acyltransferase, ER membrane (r_2891_rvs)
   triglyceride (1-16:0, 2-16:1, 3-18:1) + 1-acylglycerophosphoethanolamine (18:1) -> diglyceride (1-16:0, 2-16:1) + phosphatidylethanolamine (1-18:1, 2-18:1)  (endoplasmic reticulum membrane)
   Genes: LRO1

3308. PE (1-18:1, 2-16:1) diacylglycerol (1-16:0, 2-16:1) acyltransferase, ER membrane (r_2887_fwd)
   diglyceride (1-16:0, 2-16:1) + phosphatidylethanolamine (1-18:1, 2-16:1) -> triglyceride (1-16:0, 2-16:1, 3-16:1) + 1-acylglycerophosphoethanolamine (18:1)  (endoplasmic reticulum membrane)
   Genes: LRO1

3309. PE (1-18:1, 2-18:1) diacylglycerol (1-16:1, 2-16:1) acyltransferase, ER membrane (r_2899_rvs)
   triglyceride (1-16:1, 2-16:1, 3-18:1) + 1-acylglycerophosphoethanolamine (18:1) -> diglyceride (1-16:1, 2-16:1) + phosphatidylethanolamine (1-18:1, 2-18:1)  (endoplasmic reticulum membrane)
   Genes: LRO1

3310. cholinephosphotransferase (1-16:1, 2-16:1), ER membrane (r_2529_1)
   diglyceride (1-16:1, 2-16:1) + CDP-choline -> H+ + CMP + phosphatidylcholine (1-16:1, 2-16:1)  (endoplasmic reticulum membrane)
   Genes: EPT1

3311. PC (1-16:1, 2-16:1) diacylglycerol (1-16:1, 2-16:1) acyltransferase, ER membrane (r_2957_fwd)
   diglyceride (1-16:1, 2-16:1) + phosphatidylcholine (1-16:1, 2-16:1) -> triglyceride (1-16:1, 2-16:1, 3-16:1) + 1-acylglycerophosphocholine (16:1)  (endoplasmic reticulum membrane)
   Genes: LRO1

3312. PC (1-16:0, 2-16:1) diacylglycerol (1-16:1, 2-16:1) acyltransferase, ER membrane (r_2956_rvs)
   triglyceride (1-16:1, 2-16:1, 3-16:1) + 1-acylglycerophosphocholine (16:0) -> diglyceride (1-16:1, 2-16:1) + phosphatidylcholine (1-16:0, 2-16:1)  (endoplasmic reticulum membrane)
   Genes: LRO1

3313. cholinephosphotransferase (1-16:1, 2-16:1), ER membrane (r_2529_2)
   diglyceride (1-16:1, 2-16:1) + CDP-choline -> H+ + CMP + phosphatidylcholine (1-16:1, 2-16:1)  (endoplasmic reticulum membrane)
   Genes: CPT1

3314. PC (1-16:1, 2-16:1) diacylglycerol (1-18:0, 2-16:1) acyltransferase, ER membrane (r_2965_fwd)
   diglyceride (1-18:0, 2-16:1) + phosphatidylcholine (1-16:1, 2-16:1) -> triglyceride (1-18:0, 2-16:1, 3-16:1) + 1-acylglycerophosphocholine (16:1)  (endoplasmic reticulum membrane)
   Genes: LRO1

3315. PC (1-16:0, 2-16:1) diacylglycerol (1-18:0, 2-16:1) acyltransferase, ER membrane (r_2964_rvs)
   triglyceride (1-18:0, 2-16:1, 3-16:1) + 1-acylglycerophosphocholine (16:0) -> diglyceride (1-18:0, 2-16:1) + phosphatidylcholine (1-16:0, 2-16:1)  (endoplasmic reticulum membrane)
   Genes: LRO1

3316. cholinephosphotransferase (1-18:0, 2-16:1), ER membrane (r_2530_1)
   diglyceride (1-18:0, 2-16:1) + CDP-choline -> H+ + CMP + phosphatidylcholine (1-18:0, 2-16:1)  (endoplasmic reticulum membrane)
   Genes: EPT1

3317. PC (1-18:0, 2-16:1) diacylglycerol (1-16:1, 2-16:1) acyltransferase, ER membrane (r_2958_fwd)
   diglyceride (1-16:1, 2-16:1) + phosphatidylcholine (1-18:0, 2-16:1) -> triglyceride (1-16:1, 2-16:1, 3-16:1) + 1-acylglycerophosphocholine (18:0)  (endoplasmic reticulum membrane)
   Genes: LRO1

3318. PC (1-16:1, 2-16:1) diacylglycerol (1-16:1, 2-16:1) acyltransferase, ER membrane (r_2957_rvs)
   triglyceride (1-16:1, 2-16:1, 3-16:1) + 1-acylglycerophosphocholine (16:1) -> diglyceride (1-16:1, 2-16:1) + phosphatidylcholine (1-16:1, 2-16:1)  (endoplasmic reticulum membrane)
   Genes: LRO1

3319. PE (1-16:0, 2-16:1) diacylglycerol (1-16:1, 2-16:1) acyltransferase, ER membrane (r_2892_fwd)
   diglyceride (1-16:1, 2-16:1) + phosphatidylethanolamine (1-16:0, 2-16:1) -> triglyceride (1-16:1, 2-16:1, 3-16:1) + 1-acylglycerophosphoethanolamine (16:0)  (endoplasmic reticulum membrane)
   Genes: LRO1

3320. PC (1-18:0, 2-16:1) diacylglycerol (1-16:1, 2-16:1) acyltransferase, ER membrane (r_2958_rvs)
   triglyceride (1-16:1, 2-16:1, 3-16:1) + 1-acylglycerophosphocholine (18:0) -> diglyceride (1-16:1, 2-16:1) + phosphatidylcholine (1-18:0, 2-16:1)  (endoplasmic reticulum membrane)
   Genes: LRO1

3321. PE (1-16:1, 2-16:1) diacylglycerol (1-16:1, 2-16:1) acyltransferase, ER membrane (r_2893_fwd)
   diglyceride (1-16:1, 2-16:1) + phosphatidylethanolamine (1-16:1, 2-16:1) -> triglyceride (1-16:1, 2-16:1, 3-16:1) + 1-acylglycerophosphoethanolamine (16:1)  (endoplasmic reticulum membrane)
   Genes: LRO1

3322. PC (1-18:1, 2-16:1) diacylglycerol (1-16:1, 2-16:1) acyltransferase, ER membrane (r_2959_rvs)
   triglyceride (1-16:1, 2-16:1, 3-16:1) + 1-acylglycerophosphocholine (18:1) -> diglyceride (1-16:1, 2-16:1) + phosphatidylcholine (1-18:1, 2-16:1)  (endoplasmic reticulum membrane)
   Genes: LRO1

3323. PE (1-18:0, 2-16:1) diacylglycerol (1-16:1, 2-16:1) acyltransferase, ER membrane (r_2894_fwd)
   diglyceride (1-16:1, 2-16:1) + phosphatidylethanolamine (1-18:0, 2-16:1) -> triglyceride (1-16:1, 2-16:1, 3-16:1) + 1-acylglycerophosphoethanolamine (18:0)  (endoplasmic reticulum membrane)
   Genes: LRO1

3324. PE (1-18:0, 2-16:1) diacylglycerol (1-16:1, 2-18:1) acyltransferase, ER membrane (r_2926_rvs)
   triglyceride (1-16:1, 2-18:1, 3-16:1) + 1-acylglycerophosphoethanolamine (18:0) -> diglyceride (1-16:1, 2-18:1) + phosphatidylethanolamine (1-18:0, 2-16:1)  (endoplasmic reticulum membrane)
   Genes: LRO1

3325. diacylglycerol acyltransferase (1-16:1, 2-18:1, 3-16:0), ER membrane (r_2371_1)
   palmitoyl-CoA + diglyceride (1-16:1, 2-18:1) -> coenzyme A + triglyceride (1-16:1, 2-18:1, 3-16:0)  (endoplasmic reticulum membrane)
   Genes: ARE1

3326. diacylglycerol acyltransferase (1-16:1, 2-18:1, 3-16:0), ER membrane (r_2371_2)
   palmitoyl-CoA + diglyceride (1-16:1, 2-18:1) -> coenzyme A + triglyceride (1-16:1, 2-18:1, 3-16:0)  (endoplasmic reticulum membrane)
   Genes: ARE2

3327. diacylglycerol acyltransferase (1-16:1, 2-18:1, 3-16:0), ER membrane (r_2371_3)
   palmitoyl-CoA + diglyceride (1-16:1, 2-18:1) -> coenzyme A + triglyceride (1-16:1, 2-18:1, 3-16:0)  (endoplasmic reticulum membrane)
   Genes: DGA1

3328. diacylglycerol acyltransferase (1-16:1, 2-18:1, 3-16:1), ER membrane (r_2379_1)
   palmitoleoyl-CoA(4-) + diglyceride (1-16:1, 2-18:1) -> coenzyme A + triglyceride (1-16:1, 2-18:1, 3-16:1)  (endoplasmic reticulum membrane)
   Genes: ARE1

3329. PE (1-16:0, 2-16:1) diacylglycerol (1-16:1, 2-18:1) acyltransferase, ER membrane (r_2924_rvs)
   triglyceride (1-16:1, 2-18:1, 3-16:1) + 1-acylglycerophosphoethanolamine (16:0) -> diglyceride (1-16:1, 2-18:1) + phosphatidylethanolamine (1-16:0, 2-16:1)  (endoplasmic reticulum membrane)
   Genes: LRO1

3330. diacylglycerol acyltransferase (1-16:1, 2-18:1, 3-16:1), ER membrane (r_2379_2)
   palmitoleoyl-CoA(4-) + diglyceride (1-16:1, 2-18:1) -> coenzyme A + triglyceride (1-16:1, 2-18:1, 3-16:1)  (endoplasmic reticulum membrane)
   Genes: ARE2

3331. PE (1-16:1, 2-16:1) diacylglycerol (1-16:1, 2-18:1) acyltransferase, ER membrane (r_2925_rvs)
   triglyceride (1-16:1, 2-18:1, 3-16:1) + 1-acylglycerophosphoethanolamine (16:1) -> diglyceride (1-16:1, 2-18:1) + phosphatidylethanolamine (1-16:1, 2-16:1)  (endoplasmic reticulum membrane)
   Genes: LRO1

3332. diacylglycerol acyltransferase (1-16:1, 2-18:1, 3-16:1), ER membrane (r_2379_3)
   palmitoleoyl-CoA(4-) + diglyceride (1-16:1, 2-18:1) -> coenzyme A + triglyceride (1-16:1, 2-18:1, 3-16:1)  (endoplasmic reticulum membrane)
   Genes: DGA1

3333. PE (1-18:1, 2-16:1) diacylglycerol (1-16:1, 2-18:1) acyltransferase, ER membrane (r_2927_rvs)
   triglyceride (1-16:1, 2-18:1, 3-16:1) + 1-acylglycerophosphoethanolamine (18:1) -> diglyceride (1-16:1, 2-18:1) + phosphatidylethanolamine (1-18:1, 2-16:1)  (endoplasmic reticulum membrane)
   Genes: LRO1

3334. diacylglycerol acyltransferase (1-16:1, 2-18:1, 3-18:0), ER membrane (r_2387_1)
   stearoyl-CoA + diglyceride (1-16:1, 2-18:1) -> coenzyme A + triglyceride (1-16:1, 2-18:1, 3-18:0)  (endoplasmic reticulum membrane)
   Genes: ARE1

3335. diacylglycerol acyltransferase (1-16:1, 2-18:1, 3-18:0), ER membrane (r_2387_2)
   stearoyl-CoA + diglyceride (1-16:1, 2-18:1) -> coenzyme A + triglyceride (1-16:1, 2-18:1, 3-18:0)  (endoplasmic reticulum membrane)
   Genes: ARE2

3336. diacylglycerol acyltransferase (1-16:1, 2-18:1, 3-18:0), ER membrane (r_2387_3)
   stearoyl-CoA + diglyceride (1-16:1, 2-18:1) -> coenzyme A + triglyceride (1-16:1, 2-18:1, 3-18:0)  (endoplasmic reticulum membrane)
   Genes: DGA1

3337. diacylglycerol acyltransferase (1-16:1, 2-18:1, 3-18:1), ER membrane (r_2395_1)
   oleoyl-CoA + diglyceride (1-16:1, 2-18:1) -> coenzyme A + triglyceride (1-16:1, 2-18:1, 3-18:1)  (endoplasmic reticulum membrane)
   Genes: ARE1

3338. PE (1-16:0, 2-18:1) diacylglycerol (1-16:1, 2-18:1) acyltransferase, ER membrane (r_2928_rvs)
   triglyceride (1-16:1, 2-18:1, 3-18:1) + 1-acylglycerophosphoethanolamine (16:0) -> diglyceride (1-16:1, 2-18:1) + phosphatidylethanolamine (1-16:0, 2-18:1)  (endoplasmic reticulum membrane)
   Genes: LRO1

3339. diacylglycerol acyltransferase (1-16:1, 2-18:1, 3-18:1), ER membrane (r_2395_2)
   oleoyl-CoA + diglyceride (1-16:1, 2-18:1) -> coenzyme A + triglyceride (1-16:1, 2-18:1, 3-18:1)  (endoplasmic reticulum membrane)
   Genes: ARE2

3340. PE (1-16:1, 2-18:1) diacylglycerol (1-16:1, 2-18:1) acyltransferase, ER membrane (r_2929_rvs)
   triglyceride (1-16:1, 2-18:1, 3-18:1) + 1-acylglycerophosphoethanolamine (16:1) -> diglyceride (1-16:1, 2-18:1) + phosphatidylethanolamine (1-16:1, 2-18:1)  (endoplasmic reticulum membrane)
   Genes: LRO1

3341. diacylglycerol acyltransferase (1-16:1, 2-18:1, 3-18:1), ER membrane (r_2395_3)
   oleoyl-CoA + diglyceride (1-16:1, 2-18:1) -> coenzyme A + triglyceride (1-16:1, 2-18:1, 3-18:1)  (endoplasmic reticulum membrane)
   Genes: DGA1

3342. PE (1-18:0, 2-18:1) diacylglycerol (1-16:1, 2-18:1) acyltransferase, ER membrane (r_2930_rvs)
   triglyceride (1-16:1, 2-18:1, 3-18:1) + 1-acylglycerophosphoethanolamine (18:0) -> diglyceride (1-16:1, 2-18:1) + phosphatidylethanolamine (1-18:0, 2-18:1)  (endoplasmic reticulum membrane)
   Genes: LRO1

3343. DAG kinase (1-16:1, 2-18:1), ER membrane (r_2517)
   diglyceride (1-16:1, 2-18:1) + CTP -> H+ + phosphatidate (1-16:1, 2-18:1) + CDP  (endoplasmic reticulum membrane)
   Genes: DGK1

3344. PA phosphatase (1-16:1, 2-18:1), ER membrane (r_2347)
   H2O + phosphatidate (1-16:1, 2-18:1) -> phosphate + diglyceride (1-16:1, 2-18:1)  (endoplasmic reticulum membrane)
   Genes: PAH1

3345. ethanolaminephosphotransferase (1-16:1, 2-18:1), ER membrane (r_2525)
   diglyceride (1-16:1, 2-18:1) + CDP-ethanolamine -> H+ + CMP + phosphatidylethanolamine (1-16:1, 2-18:1)  (endoplasmic reticulum membrane)
   Genes: EPT1

3346. PE methyltransferase (1-16:1, 2-18:1), ER membrane (r_2493_1)
   S-adenosyl-L-methionine + phosphatidylethanolamine (1-16:1, 2-18:1) -> H+ + S-adenosyl-L-homocysteine + phosphatidyl-N-methylethanolamine (1-16:1, 2-18:1)  (endoplasmic reticulum membrane)
   Genes: CHO2

3347. phosphatidyl-N-methylethanolamine methyltransferase (1-16:1, 2-18:1), ER membrane (r_2501)
   S-adenosyl-L-methionine + phosphatidyl-N-methylethanolamine (1-16:1, 2-18:1) -> H+ + S-adenosyl-L-homocysteine + phosphatidyl-N,N-dimethylethanolamine (1-16:1, 2-18:1)  (endoplasmic reticulum membrane)
   Genes: OPI3

3348. phosphatidyl-N,N-dimethylethanolamine methyltransferase (1-16:1, 2-18:1), ER membrane (r_2509)
   S-adenosyl-L-methionine + phosphatidyl-N,N-dimethylethanolamine (1-16:1, 2-18:1) -> H+ + S-adenosyl-L-homocysteine + phosphatidylcholine (1-16:1, 2-18:1)  (endoplasmic reticulum membrane)
   Genes: OPI3

3349. PC (1-16:1, 2-18:1) diacylglycerol (1-16:0, 2-16:1) acyltransferase, ER membrane (r_2953_fwd)
   diglyceride (1-16:0, 2-16:1) + phosphatidylcholine (1-16:1, 2-18:1) -> triglyceride (1-16:0, 2-16:1, 3-18:1) + 1-acylglycerophosphocholine (16:1)  (endoplasmic reticulum membrane)
   Genes: LRO1

3350. PC (1-16:0, 2-18:1) diacylglycerol (1-16:0, 2-16:1) acyltransferase, ER membrane (r_2952_rvs)
   triglyceride (1-16:0, 2-16:1, 3-18:1) + 1-acylglycerophosphocholine (16:0) -> diglyceride (1-16:0, 2-16:1) + phosphatidylcholine (1-16:0, 2-18:1)  (endoplasmic reticulum membrane)
   Genes: LRO1

3351. PE (1-16:0, 2-18:1) diacylglycerol (1-16:0, 2-16:1) acyltransferase, ER membrane (r_2888_fwd)
   diglyceride (1-16:0, 2-16:1) + phosphatidylethanolamine (1-16:0, 2-18:1) -> triglyceride (1-16:0, 2-16:1, 3-18:1) + 1-acylglycerophosphoethanolamine (16:0)  (endoplasmic reticulum membrane)
   Genes: LRO1

3352. PC (1-16:1, 2-18:1) diacylglycerol (1-16:0, 2-16:1) acyltransferase, ER membrane (r_2953_rvs)
   triglyceride (1-16:0, 2-16:1, 3-18:1) + 1-acylglycerophosphocholine (16:1) -> diglyceride (1-16:0, 2-16:1) + phosphatidylcholine (1-16:1, 2-18:1)  (endoplasmic reticulum membrane)
   Genes: LRO1

3353. PE (1-16:1, 2-18:1) diacylglycerol (1-16:0, 2-16:1) acyltransferase, ER membrane (r_2889_fwd)
   diglyceride (1-16:0, 2-16:1) + phosphatidylethanolamine (1-16:1, 2-18:1) -> triglyceride (1-16:0, 2-16:1, 3-18:1) + 1-acylglycerophosphoethanolamine (16:1)  (endoplasmic reticulum membrane)
   Genes: LRO1

3354. PC (1-18:0, 2-18:1) diacylglycerol (1-16:0, 2-16:1) acyltransferase, ER membrane (r_2954_rvs)
   triglyceride (1-16:0, 2-16:1, 3-18:1) + 1-acylglycerophosphocholine (18:0) -> diglyceride (1-16:0, 2-16:1) + phosphatidylcholine (1-18:0, 2-18:1)  (endoplasmic reticulum membrane)
   Genes: LRO1

3355. PE (1-18:0, 2-18:1) diacylglycerol (1-16:0, 2-16:1) acyltransferase, ER membrane (r_2890_fwd)
   diglyceride (1-16:0, 2-16:1) + phosphatidylethanolamine (1-18:0, 2-18:1) -> triglyceride (1-16:0, 2-16:1, 3-18:1) + 1-acylglycerophosphoethanolamine (18:0)  (endoplasmic reticulum membrane)
   Genes: LRO1

3356. PC (1-18:1, 2-18:1) diacylglycerol (1-16:0, 2-16:1) acyltransferase, ER membrane (r_2955_rvs)
   triglyceride (1-16:0, 2-16:1, 3-18:1) + 1-acylglycerophosphocholine (18:1) -> diglyceride (1-16:0, 2-16:1) + phosphatidylcholine (1-18:1, 2-18:1)  (endoplasmic reticulum membrane)
   Genes: LRO1

3357. PE (1-18:1, 2-18:1) diacylglycerol (1-16:0, 2-16:1) acyltransferase, ER membrane (r_2891_fwd)
   diglyceride (1-16:0, 2-16:1) + phosphatidylethanolamine (1-18:1, 2-18:1) -> triglyceride (1-16:0, 2-16:1, 3-18:1) + 1-acylglycerophosphoethanolamine (18:1)  (endoplasmic reticulum membrane)
   Genes: LRO1

3358. PE (1-18:1, 2-18:1) diacylglycerol (1-18:0, 2-16:1) acyltransferase, ER membrane (r_2907_rvs)
   triglyceride (1-18:0, 2-16:1, 3-18:1) + 1-acylglycerophosphoethanolamine (18:1) -> diglyceride (1-18:0, 2-16:1) + phosphatidylethanolamine (1-18:1, 2-18:1)  (endoplasmic reticulum membrane)
   Genes: LRO1

3359. cholinephosphotransferase (1-18:0, 2-16:1), ER membrane (r_2530_2)
   diglyceride (1-18:0, 2-16:1) + CDP-choline -> H+ + CMP + phosphatidylcholine (1-18:0, 2-16:1)  (endoplasmic reticulum membrane)
   Genes: CPT1

3360. PC (1-18:0, 2-16:1) diacylglycerol (1-18:0, 2-16:1) acyltransferase, ER membrane (r_2966_fwd)
   diglyceride (1-18:0, 2-16:1) + phosphatidylcholine (1-18:0, 2-16:1) -> triglyceride (1-18:0, 2-16:1, 3-16:1) + 1-acylglycerophosphocholine (18:0)  (endoplasmic reticulum membrane)
   Genes: LRO1

3361. PC (1-16:1, 2-16:1) diacylglycerol (1-18:0, 2-16:1) acyltransferase, ER membrane (r_2965_rvs)
   triglyceride (1-18:0, 2-16:1, 3-16:1) + 1-acylglycerophosphocholine (16:1) -> diglyceride (1-18:0, 2-16:1) + phosphatidylcholine (1-16:1, 2-16:1)  (endoplasmic reticulum membrane)
   Genes: LRO1

3362. PE (1-16:0, 2-16:1) diacylglycerol (1-18:0, 2-16:1) acyltransferase, ER membrane (r_2900_fwd)
   diglyceride (1-18:0, 2-16:1) + phosphatidylethanolamine (1-16:0, 2-16:1) -> triglyceride (1-18:0, 2-16:1, 3-16:1) + 1-acylglycerophosphoethanolamine (16:0)  (endoplasmic reticulum membrane)
   Genes: LRO1

3363. PC (1-18:0, 2-16:1) diacylglycerol (1-18:0, 2-16:1) acyltransferase, ER membrane (r_2966_rvs)
   triglyceride (1-18:0, 2-16:1, 3-16:1) + 1-acylglycerophosphocholine (18:0) -> diglyceride (1-18:0, 2-16:1) + phosphatidylcholine (1-18:0, 2-16:1)  (endoplasmic reticulum membrane)
   Genes: LRO1

3364. PE (1-16:1, 2-16:1) diacylglycerol (1-18:0, 2-16:1) acyltransferase, ER membrane (r_2901_fwd)
   diglyceride (1-18:0, 2-16:1) + phosphatidylethanolamine (1-16:1, 2-16:1) -> triglyceride (1-18:0, 2-16:1, 3-16:1) + 1-acylglycerophosphoethanolamine (16:1)  (endoplasmic reticulum membrane)
   Genes: LRO1

3365. PC (1-18:1, 2-16:1) diacylglycerol (1-18:0, 2-16:1) acyltransferase, ER membrane (r_2967_rvs)
   triglyceride (1-18:0, 2-16:1, 3-16:1) + 1-acylglycerophosphocholine (18:1) -> diglyceride (1-18:0, 2-16:1) + phosphatidylcholine (1-18:1, 2-16:1)  (endoplasmic reticulum membrane)
   Genes: LRO1

3366. PE (1-18:0, 2-16:1) diacylglycerol (1-18:0, 2-16:1) acyltransferase, ER membrane (r_2902_fwd)
   diglyceride (1-18:0, 2-16:1) + phosphatidylethanolamine (1-18:0, 2-16:1) -> triglyceride (1-18:0, 2-16:1, 3-16:1) + 1-acylglycerophosphoethanolamine (18:0)  (endoplasmic reticulum membrane)
   Genes: LRO1

3367. PE (1-18:0, 2-16:1) diacylglycerol (1-18:0, 2-18:1) acyltransferase, ER membrane (r_2934_rvs)
   triglyceride (1-18:0, 2-18:1, 3-16:1) + 1-acylglycerophosphoethanolamine (18:0) -> diglyceride (1-18:0, 2-18:1) + phosphatidylethanolamine (1-18:0, 2-16:1)  (endoplasmic reticulum membrane)
   Genes: LRO1

3368. diacylglycerol acyltransferase (1-18:0, 2-18:1, 3-16:0), ER membrane (r_2373_1)
   palmitoyl-CoA + diglyceride (1-18:0, 2-18:1) -> coenzyme A + triglyceride (1-18:0, 2-18:1, 3-16:0)  (endoplasmic reticulum membrane)
   Genes: ARE1

3369. diacylglycerol acyltransferase (1-18:0, 2-18:1, 3-16:0), ER membrane (r_2373_2)
   palmitoyl-CoA + diglyceride (1-18:0, 2-18:1) -> coenzyme A + triglyceride (1-18:0, 2-18:1, 3-16:0)  (endoplasmic reticulum membrane)
   Genes: ARE2

3370. diacylglycerol acyltransferase (1-18:0, 2-18:1, 3-16:0), ER membrane (r_2373_3)
   palmitoyl-CoA + diglyceride (1-18:0, 2-18:1) -> coenzyme A + triglyceride (1-18:0, 2-18:1, 3-16:0)  (endoplasmic reticulum membrane)
   Genes: DGA1

3371. diacylglycerol acyltransferase (1-18:0, 2-18:1, 3-16:1), ER membrane (r_2381_1)
   palmitoleoyl-CoA(4-) + diglyceride (1-18:0, 2-18:1) -> coenzyme A + triglyceride (1-18:0, 2-18:1, 3-16:1)  (endoplasmic reticulum membrane)
   Genes: ARE1

3372. PE (1-16:0, 2-16:1) diacylglycerol (1-18:0, 2-18:1) acyltransferase, ER membrane (r_2932_rvs)
   triglyceride (1-18:0, 2-18:1, 3-16:1) + 1-acylglycerophosphoethanolamine (16:0) -> diglyceride (1-18:0, 2-18:1) + phosphatidylethanolamine (1-16:0, 2-16:1)  (endoplasmic reticulum membrane)
   Genes: LRO1

3373. diacylglycerol acyltransferase (1-18:0, 2-18:1, 3-16:1), ER membrane (r_2381_2)
   palmitoleoyl-CoA(4-) + diglyceride (1-18:0, 2-18:1) -> coenzyme A + triglyceride (1-18:0, 2-18:1, 3-16:1)  (endoplasmic reticulum membrane)
   Genes: ARE2

3374. PE (1-16:1, 2-16:1) diacylglycerol (1-18:0, 2-18:1) acyltransferase, ER membrane (r_2933_rvs)
   triglyceride (1-18:0, 2-18:1, 3-16:1) + 1-acylglycerophosphoethanolamine (16:1) -> diglyceride (1-18:0, 2-18:1) + phosphatidylethanolamine (1-16:1, 2-16:1)  (endoplasmic reticulum membrane)
   Genes: LRO1

3375. diacylglycerol acyltransferase (1-18:0, 2-18:1, 3-16:1), ER membrane (r_2381_3)
   palmitoleoyl-CoA(4-) + diglyceride (1-18:0, 2-18:1) -> coenzyme A + triglyceride (1-18:0, 2-18:1, 3-16:1)  (endoplasmic reticulum membrane)
   Genes: DGA1

3376. PE (1-18:1, 2-16:1) diacylglycerol (1-18:0, 2-18:1) acyltransferase, ER membrane (r_2935_rvs)
   triglyceride (1-18:0, 2-18:1, 3-16:1) + 1-acylglycerophosphoethanolamine (18:1) -> diglyceride (1-18:0, 2-18:1) + phosphatidylethanolamine (1-18:1, 2-16:1)  (endoplasmic reticulum membrane)
   Genes: LRO1

3377. diacylglycerol acyltransferase (1-18:0, 2-18:1, 3-18:0), ER membrane (r_2389_1)
   stearoyl-CoA + diglyceride (1-18:0, 2-18:1) -> coenzyme A + triglyceride (1-18:0, 2-18:1, 3-18:0)  (endoplasmic reticulum membrane)
   Genes: ARE1

3378. diacylglycerol acyltransferase (1-18:0, 2-18:1, 3-18:0), ER membrane (r_2389_2)
   stearoyl-CoA + diglyceride (1-18:0, 2-18:1) -> coenzyme A + triglyceride (1-18:0, 2-18:1, 3-18:0)  (endoplasmic reticulum membrane)
   Genes: ARE2

3379. diacylglycerol acyltransferase (1-18:0, 2-18:1, 3-18:0), ER membrane (r_2389_3)
   stearoyl-CoA + diglyceride (1-18:0, 2-18:1) -> coenzyme A + triglyceride (1-18:0, 2-18:1, 3-18:0)  (endoplasmic reticulum membrane)
   Genes: DGA1

3380. diacylglycerol acyltransferase (1-18:0, 2-18:1, 3-18:1), ER membrane (r_2397_1)
   oleoyl-CoA + diglyceride (1-18:0, 2-18:1) -> coenzyme A + triglyceride (1-18:0, 2-18:1, 3-18:1)  (endoplasmic reticulum membrane)
   Genes: ARE1

3381. PE (1-16:0, 2-18:1) diacylglycerol (1-18:0, 2-18:1) acyltransferase, ER membrane (r_2936_rvs)
   triglyceride (1-18:0, 2-18:1, 3-18:1) + 1-acylglycerophosphoethanolamine (16:0) -> diglyceride (1-18:0, 2-18:1) + phosphatidylethanolamine (1-16:0, 2-18:1)  (endoplasmic reticulum membrane)
   Genes: LRO1

3382. diacylglycerol acyltransferase (1-18:0, 2-18:1, 3-18:1), ER membrane (r_2397_2)
   oleoyl-CoA + diglyceride (1-18:0, 2-18:1) -> coenzyme A + triglyceride (1-18:0, 2-18:1, 3-18:1)  (endoplasmic reticulum membrane)
   Genes: ARE2

3383. PE (1-16:1, 2-18:1) diacylglycerol (1-18:0, 2-18:1) acyltransferase, ER membrane (r_2937_rvs)
   triglyceride (1-18:0, 2-18:1, 3-18:1) + 1-acylglycerophosphoethanolamine (16:1) -> diglyceride (1-18:0, 2-18:1) + phosphatidylethanolamine (1-16:1, 2-18:1)  (endoplasmic reticulum membrane)
   Genes: LRO1

3384. diacylglycerol acyltransferase (1-18:0, 2-18:1, 3-18:1), ER membrane (r_2397_3)
   oleoyl-CoA + diglyceride (1-18:0, 2-18:1) -> coenzyme A + triglyceride (1-18:0, 2-18:1, 3-18:1)  (endoplasmic reticulum membrane)
   Genes: DGA1

3385. PE (1-18:0, 2-18:1) diacylglycerol (1-18:0, 2-18:1) acyltransferase, ER membrane (r_2938_rvs)
   triglyceride (1-18:0, 2-18:1, 3-18:1) + 1-acylglycerophosphoethanolamine (18:0) -> diglyceride (1-18:0, 2-18:1) + phosphatidylethanolamine (1-18:0, 2-18:1)  (endoplasmic reticulum membrane)
   Genes: LRO1

3386. DAG kinase (1-18:0, 2-18:1), ER membrane (r_2518)
   diglyceride (1-18:0, 2-18:1) + CTP -> H+ + phosphatidate (1-18:0, 2-18:1) + CDP  (endoplasmic reticulum membrane)
   Genes: DGK1

3387. PA phosphatase (1-18:0, 2-18:1), ER membrane (r_2349)
   H2O + phosphatidate (1-18:0, 2-18:1) -> phosphate + diglyceride (1-18:0, 2-18:1)  (endoplasmic reticulum membrane)
   Genes: PAH1

3388. ethanolaminephosphotransferase (1-18:0, 2-18:1), ER membrane (r_2526)
   diglyceride (1-18:0, 2-18:1) + CDP-ethanolamine -> H+ + CMP + phosphatidylethanolamine (1-18:0, 2-18:1)  (endoplasmic reticulum membrane)
   Genes: EPT1

3389. PE methyltransferase (1-18:0, 2-18:1), ER membrane (r_2494_1)
   S-adenosyl-L-methionine + phosphatidylethanolamine (1-18:0, 2-18:1) -> H+ + S-adenosyl-L-homocysteine + phosphatidyl-N-methylethanolamine (1-18:0, 2-18:1)  (endoplasmic reticulum membrane)
   Genes: CHO2

3390. phosphatidyl-N-methylethanolamine methyltransferase (1-18:0, 2-18:1), ER membrane (r_2502)
   S-adenosyl-L-methionine + phosphatidyl-N-methylethanolamine (1-18:0, 2-18:1) -> H+ + S-adenosyl-L-homocysteine + phosphatidyl-N,N-dimethylethanolamine (1-18:0, 2-18:1)  (endoplasmic reticulum membrane)
   Genes: OPI3

3391. phosphatidyl-N,N-dimethylethanolamine methyltransferase (1-18:0, 2-18:1), ER membrane (r_2510)
   S-adenosyl-L-methionine + phosphatidyl-N,N-dimethylethanolamine (1-18:0, 2-18:1) -> H+ + S-adenosyl-L-homocysteine + phosphatidylcholine (1-18:0, 2-18:1)  (endoplasmic reticulum membrane)
   Genes: OPI3

3392. PC (1-18:0, 2-18:1) diacylglycerol (1-16:0, 2-16:1) acyltransferase, ER membrane (r_2954_fwd)
   diglyceride (1-16:0, 2-16:1) + phosphatidylcholine (1-18:0, 2-18:1) -> triglyceride (1-16:0, 2-16:1, 3-18:1) + 1-acylglycerophosphocholine (18:0)  (endoplasmic reticulum membrane)
   Genes: LRO1

3393. PC (1-18:0, 2-18:1) diacylglycerol (1-16:1, 2-16:1) acyltransferase, ER membrane (r_2962_rvs)
   triglyceride (1-16:1, 2-16:1, 3-18:1) + 1-acylglycerophosphocholine (18:0) -> diglyceride (1-16:1, 2-16:1) + phosphatidylcholine (1-18:0, 2-18:1)  (endoplasmic reticulum membrane)
   Genes: LRO1

3394. PE (1-18:1, 2-16:1) diacylglycerol (1-16:1, 2-16:1) acyltransferase, ER membrane (r_2895_fwd)
   diglyceride (1-16:1, 2-16:1) + phosphatidylethanolamine (1-18:1, 2-16:1) -> triglyceride (1-16:1, 2-16:1, 3-16:1) + 1-acylglycerophosphoethanolamine (18:1)  (endoplasmic reticulum membrane)
   Genes: LRO1

3395. PE (1-18:1, 2-16:1) diacylglycerol (1-18:1, 2-16:1) acyltransferase, ER membrane (r_2911_rvs)
   triglyceride (1-18:1, 2-16:1, 3-16:1) + 1-acylglycerophosphoethanolamine (18:1) -> diglyceride (1-18:1, 2-16:1) + phosphatidylethanolamine (1-18:1, 2-16:1)  (endoplasmic reticulum membrane)
   Genes: LRO1

3396. ethanolaminephosphotransferase (1-18:1, 2-16:1), ER membrane (r_2523)
   diglyceride (1-18:1, 2-16:1) + CDP-ethanolamine -> H+ + CMP + phosphatidylethanolamine (1-18:1, 2-16:1)  (endoplasmic reticulum membrane)
   Genes: EPT1

3397. PE methyltransferase (1-18:1, 2-16:1), ER membrane (r_2491_1)
   S-adenosyl-L-methionine + phosphatidylethanolamine (1-18:1, 2-16:1) -> H+ + S-adenosyl-L-homocysteine + phosphatidyl-N-methylethanolamine (1-18:1, 2-16:1)  (endoplasmic reticulum membrane)
   Genes: CHO2

3398. phosphatidyl-N-methylethanolamine methyltransferase (1-18:1, 2-16:1), ER membrane (r_2499)
   S-adenosyl-L-methionine + phosphatidyl-N-methylethanolamine (1-18:1, 2-16:1) -> H+ + S-adenosyl-L-homocysteine + phosphatidyl-N,N-dimethylethanolamine (1-18:1, 2-16:1)  (endoplasmic reticulum membrane)
   Genes: OPI3

3399. phosphatidyl-N,N-dimethylethanolamine methyltransferase (1-18:1, 2-16:1), ER membrane (r_2507)
   S-adenosyl-L-methionine + phosphatidyl-N,N-dimethylethanolamine (1-18:1, 2-16:1) -> H+ + S-adenosyl-L-homocysteine + phosphatidylcholine (1-18:1, 2-16:1)  (endoplasmic reticulum membrane)
   Genes: OPI3

3400. PC (1-18:1, 2-16:1) diacylglycerol (1-16:0, 2-16:1) acyltransferase, ER membrane (r_2951_fwd)
   diglyceride (1-16:0, 2-16:1) + phosphatidylcholine (1-18:1, 2-16:1) -> triglyceride (1-16:0, 2-16:1, 3-16:1) + 1-acylglycerophosphocholine (18:1)  (endoplasmic reticulum membrane)
   Genes: LRO1

3401. PC (1-18:1, 2-18:1) diacylglycerol (1-16:1, 2-16:1) acyltransferase, ER membrane (r_2963_rvs)
   triglyceride (1-16:1, 2-16:1, 3-18:1) + 1-acylglycerophosphocholine (18:1) -> diglyceride (1-16:1, 2-16:1) + phosphatidylcholine (1-18:1, 2-18:1)  (endoplasmic reticulum membrane)
   Genes: LRO1

3402. PE (1-16:0, 2-18:1) diacylglycerol (1-16:1, 2-16:1) acyltransferase, ER membrane (r_2896_fwd)
   diglyceride (1-16:1, 2-16:1) + phosphatidylethanolamine (1-16:0, 2-18:1) -> triglyceride (1-16:1, 2-16:1, 3-18:1) + 1-acylglycerophosphoethanolamine (16:0)  (endoplasmic reticulum membrane)
   Genes: LRO1

3403. PC (1-16:0, 2-18:1) diacylglycerol (1-16:1, 2-16:1) acyltransferase, ER membrane (r_2960_rvs)
   triglyceride (1-16:1, 2-16:1, 3-18:1) + 1-acylglycerophosphocholine (16:0) -> diglyceride (1-16:1, 2-16:1) + phosphatidylcholine (1-16:0, 2-18:1)  (endoplasmic reticulum membrane)
   Genes: LRO1

3404. PE (1-16:1, 2-18:1) diacylglycerol (1-16:1, 2-16:1) acyltransferase, ER membrane (r_2897_fwd)
   diglyceride (1-16:1, 2-16:1) + phosphatidylethanolamine (1-16:1, 2-18:1) -> triglyceride (1-16:1, 2-16:1, 3-18:1) + 1-acylglycerophosphoethanolamine (16:1)  (endoplasmic reticulum membrane)
   Genes: LRO1

3405. PC (1-16:1, 2-18:1) diacylglycerol (1-16:1, 2-16:1) acyltransferase, ER membrane (r_2961_rvs)
   triglyceride (1-16:1, 2-16:1, 3-18:1) + 1-acylglycerophosphocholine (16:1) -> diglyceride (1-16:1, 2-16:1) + phosphatidylcholine (1-16:1, 2-18:1)  (endoplasmic reticulum membrane)
   Genes: LRO1

3406. PE (1-18:0, 2-18:1) diacylglycerol (1-16:1, 2-16:1) acyltransferase, ER membrane (r_2898_fwd)
   diglyceride (1-16:1, 2-16:1) + phosphatidylethanolamine (1-18:0, 2-18:1) -> triglyceride (1-16:1, 2-16:1, 3-18:1) + 1-acylglycerophosphoethanolamine (18:0)  (endoplasmic reticulum membrane)
   Genes: LRO1

3407. PE (1-18:0, 2-16:1) diacylglycerol (1-18:1, 2-18:1) acyltransferase, ER membrane (r_2942_rvs)
   triglyceride (1-18:1, 2-18:1, 3-16:1) + 1-acylglycerophosphoethanolamine (18:0) -> diglyceride (1-18:1, 2-18:1) + phosphatidylethanolamine (1-18:0, 2-16:1)  (endoplasmic reticulum membrane)
   Genes: LRO1

3408. diacylglycerol acyltransferase (1-18:1, 2-18:1, 3-16:0), ER membrane (r_2375_1)
   palmitoyl-CoA + diglyceride (1-18:1, 2-18:1) -> coenzyme A + triglyceride (1-18:1, 2-18:1, 3-16:0)  (endoplasmic reticulum membrane)
   Genes: ARE1

3409. diacylglycerol acyltransferase (1-18:1, 2-18:1, 3-16:0), ER membrane (r_2375_2)
   palmitoyl-CoA + diglyceride (1-18:1, 2-18:1) -> coenzyme A + triglyceride (1-18:1, 2-18:1, 3-16:0)  (endoplasmic reticulum membrane)
   Genes: ARE2

3410. diacylglycerol acyltransferase (1-18:1, 2-18:1, 3-16:0), ER membrane (r_2375_3)
   palmitoyl-CoA + diglyceride (1-18:1, 2-18:1) -> coenzyme A + triglyceride (1-18:1, 2-18:1, 3-16:0)  (endoplasmic reticulum membrane)
   Genes: DGA1

3411. diacylglycerol acyltransferase (1-18:1, 2-18:1, 3-16:1), ER membrane (r_2383_1)
   palmitoleoyl-CoA(4-) + diglyceride (1-18:1, 2-18:1) -> coenzyme A + triglyceride (1-18:1, 2-18:1, 3-16:1)  (endoplasmic reticulum membrane)
   Genes: ARE1

3412. PE (1-16:0, 2-16:1) diacylglycerol (1-18:1, 2-18:1) acyltransferase, ER membrane (r_2940_rvs)
   triglyceride (1-18:1, 2-18:1, 3-16:1) + 1-acylglycerophosphoethanolamine (16:0) -> diglyceride (1-18:1, 2-18:1) + phosphatidylethanolamine (1-16:0, 2-16:1)  (endoplasmic reticulum membrane)
   Genes: LRO1

3413. diacylglycerol acyltransferase (1-18:1, 2-18:1, 3-16:1), ER membrane (r_2383_2)
   palmitoleoyl-CoA(4-) + diglyceride (1-18:1, 2-18:1) -> coenzyme A + triglyceride (1-18:1, 2-18:1, 3-16:1)  (endoplasmic reticulum membrane)
   Genes: ARE2

3414. PE (1-16:1, 2-16:1) diacylglycerol (1-18:1, 2-18:1) acyltransferase, ER membrane (r_2941_rvs)
   triglyceride (1-18:1, 2-18:1, 3-16:1) + 1-acylglycerophosphoethanolamine (16:1) -> diglyceride (1-18:1, 2-18:1) + phosphatidylethanolamine (1-16:1, 2-16:1)  (endoplasmic reticulum membrane)
   Genes: LRO1

3415. diacylglycerol acyltransferase (1-18:1, 2-18:1, 3-16:1), ER membrane (r_2383_3)
   palmitoleoyl-CoA(4-) + diglyceride (1-18:1, 2-18:1) -> coenzyme A + triglyceride (1-18:1, 2-18:1, 3-16:1)  (endoplasmic reticulum membrane)
   Genes: DGA1

3416. PE (1-18:1, 2-16:1) diacylglycerol (1-18:1, 2-18:1) acyltransferase, ER membrane (r_2943_rvs)
   triglyceride (1-18:1, 2-18:1, 3-16:1) + 1-acylglycerophosphoethanolamine (18:1) -> diglyceride (1-18:1, 2-18:1) + phosphatidylethanolamine (1-18:1, 2-16:1)  (endoplasmic reticulum membrane)
   Genes: LRO1

3417. diacylglycerol acyltransferase (1-18:1, 2-18:1, 3-18:0), ER membrane (r_2391_1)
   stearoyl-CoA + diglyceride (1-18:1, 2-18:1) -> coenzyme A + triglyceride (1-18:1, 2-18:1, 3-18:0)  (endoplasmic reticulum membrane)
   Genes: ARE1

3418. diacylglycerol acyltransferase (1-18:1, 2-18:1, 3-18:0), ER membrane (r_2391_2)
   stearoyl-CoA + diglyceride (1-18:1, 2-18:1) -> coenzyme A + triglyceride (1-18:1, 2-18:1, 3-18:0)  (endoplasmic reticulum membrane)
   Genes: ARE2

3419. diacylglycerol acyltransferase (1-18:1, 2-18:1, 3-18:0), ER membrane (r_2391_3)
   stearoyl-CoA + diglyceride (1-18:1, 2-18:1) -> coenzyme A + triglyceride (1-18:1, 2-18:1, 3-18:0)  (endoplasmic reticulum membrane)
   Genes: DGA1